Purine and Pyrimidine Biosynthesis in Brachyspira pilosicoli P43 6 78
Subsystem of EMBL GEMs Brachyspira pilosicoli P43 6 78, a genome-scale metabolic model of Brachyspira pilosicoli P43 6 78. It holds 21 reactions and 19 genes.
The model file names no subsystems; reactions are grouped by the subsystem or pathway that their identifiers have in BiGG, VMH, KEGG or MetaCyc, so a group may be only a fragment of its pathway.

1. Adenylosuccinate synthase (ADSS), EC 6.3.4.4
   L-Aspartate + GTP + IMP -> N6-(1,2-Dicarboxyethyl)-AMP + GDP + 2 H+ + Phosphate  (cytosol)
   Genes: WP_013243916.1

2. Adenylsuccinate lyase (ADSL1r), EC 4.3.2.2
   N6-(1,2-Dicarboxyethyl)-AMP <-> AMP + Fumarate  (cytosol)
   Genes: WP_013244258.1

3. Adenylosuccinate lyase (ADSL2r), EC 4.3.2.2
   (S)-2-[5-Amino-1-(5-phospho-D-ribosyl)imidazole-4-carboxamido]succinate <-> 5-Amino-1-(5-Phospho-D-ribosyl)imidazole-4-carboxamide + Fumarate  (cytosol)
   Genes: WP_013244258.1

4. Phosphoribosylaminoimidazolecarboxamide formyltransferase (AICART), EC 2.1.2.3
   10-Formyltetrahydrofolate + 5-Amino-1-(5-Phospho-D-ribosyl)imidazole-4-carboxamide <-> 5-Formamido-1-(5-phospho-D-ribosyl)imidazole-4-carboxamide + 5,6,7,8-Tetrahydrofolate  (cytosol)
   Genes: WP_013244289.1

5. IMP cyclohydrolase (IMPC), EC 3.5.4.10
   H2O + IMP <-> 5-Formamido-1-(5-phospho-D-ribosyl)imidazole-4-carboxamide  (cytosol)
   Genes: WP_013244289.1

6. Phosphoribosylglycinamide formyltransferase (GARFT), EC 2.1.2.2
   10-Formyltetrahydrofolate + N1-(5-Phospho-D-ribosyl)glycinamide <-> N2-Formyl-N1-(5-phospho-D-ribosyl)glycinamide + H+ + 5,6,7,8-Tetrahydrofolate  (cytosol)
   Genes: WP_014934126.1

7. Phosphoribosylformylglycinamidine synthase (PRFGS), EC 6.3.5.3
   ATP + N2-Formyl-N1-(5-phospho-D-ribosyl)glycinamide + L-Glutamine + H2O -> ADP + 2-(Formamido)-N1-(5-phospho-D-ribosyl)acetamidine + L-Glutamate + H+ + Phosphate  (cytosol)
   Genes: WP_015274748.1

8. Phosphoribosylaminoimidazole synthase (PRAIS), EC 6.3.3.1
   ATP + 2-(Formamido)-N1-(5-phospho-D-ribosyl)acetamidine -> ADP + 5-amino-1-(5-phospho-D-ribosyl)imidazole + 2 H+ + Phosphate  (cytosol)
   Genes: WP_013244136.1

9. Aspartate carbamoyltransferase (ASPCT), EC 2.1.3.2
   L-Aspartate + Carbamoyl phosphate -> N-Carbamoyl-L-aspartate + H+ + Phosphate  (cytosol)
   Genes: WP_015274053.1

10. Dihydroorotase (DHORTS), EC 3.5.2.3
   (S)-Dihydroorotate + H2O <-> N-Carbamoyl-L-aspartate + H+  (cytosol)
   Genes: WP_015274052.1

11. CTP synthase (glutamine) (CTPS2), EC 6.3.4.2
   ATP + L-Glutamine + H2O + UTP -> ADP + CTP + L-Glutamate + 2 H+ + Phosphate  (cytosol)
   Genes: WP_013244913.1

12. Dihydroorotic acid (menaquinone-8) (DHORD5)
   (S)-Dihydroorotate + Menaquinone 8 -> Menaquinol 8 + Orotate  (cytosol)
   Genes: WP_015274785.1 and WP_015274786.1

13. Orotate phosphoribosyltransferase (ORPT), EC 2.4.2.10
   Orotidine 5'-phosphate + Diphosphate <-> Orotate + 5-Phospho-alpha-D-ribose 1-diphosphate  (cytosol)
   Genes: WP_013244014.1

14. Glutamine phosphoribosyldiphosphate amidotransferase (GLUPRT), EC 2.4.2.14
   L-Glutamine + H2O + 5-Phospho-alpha-D-ribose 1-diphosphate -> L-Glutamate + Diphosphate + 5-Phospho-beta-D-ribosylamine  (cytosol)
   Genes: WP_015274668.1

15. Phosphoribosylglycinamide synthase (PRAGSr), EC 6.3.4.13
   ATP + Glycine + 5-Phospho-beta-D-ribosylamine <-> ADP + N1-(5-Phospho-D-ribosyl)glycinamide + H+ + Phosphate  (cytosol)
   Genes: WP_015274762.1

16. IMP dehydrogenase (IMPD), EC 1.1.1.205
   H2O + IMP + NAD+ -> H+ + NADH + Xanthosine 5'-phosphate  (cytosol)
   Genes: WP_013243366.1

17. GMP synthase (GMPS), EC 6.3.5.2
   ATP + Ammonium + Xanthosine 5'-phosphate -> AMP + GMP + 2 H+ + Diphosphate  (cytosol)
   Genes: WP_013245153.1

18. Guanylate kinase  GMPdATP (GK2), EC 2.7.4.8
   DATP + GMP <-> DADP + GDP  (cytosol)
   Genes: WP_013245205.1

19. GMP synthase (GMPS2), EC 6.3.5.2
   ATP + L-Glutamine + H2O + Xanthosine 5'-phosphate -> AMP + L-Glutamate + GMP + 2 H+ + Diphosphate  (cytosol)
   Genes: WP_013245153.1

20. Orotidine-5'-phosphate decarboxylase (OMPDC), EC 4.1.1.23
   H+ + Orotidine 5'-phosphate -> CO2 + UMP  (cytosol)
   Genes: WP_013244014.1

21. Phosphoribosylaminoimidazolesuccinocarboxamide synthase (PRASCSi), EC 6.3.2.6
   5-amino-1-(5-phospho-D-ribosyl)imidazole-4-carboxylate + L-Aspartate + ATP -> (S)-2-[5-Amino-1-(5-phospho-D-ribosyl)imidazole-4-carboxamido]succinate + ADP + H+ + Phosphate  (cytosol)
   Genes: WP_015274754.1 or WP_015274923.1

Genes: WP_013244258.1, WP_013243916.1, WP_013244289.1, WP_015274053.1, WP_013244913.1, WP_015274785.1, WP_015274786.1, WP_015274052.1, WP_014934126.1, WP_013245205.1, WP_015274668.1, WP_013245153.1, WP_013243366.1, WP_013244014.1, WP_015274762.1, WP_013244136.1, WP_015274754.1, WP_015274923.1, WP_015274748.1